KBase model GCF_000018685.1, a genome-scale metabolic model of Lachnoclostridium phytofermentans ISDg: subsystems with one or two reactions
The model file names no subsystems; reactions are grouped by the subsystem or pathway that their identifiers have in BiGG, VMH, KEGG or MetaCyc, so a group may be only a fragment of its pathway.

- H2O + ATP + GTP + Sulfate <-> Phosphate + PPi + GDP + H+ + APS in the cytosol. Sulfate adenyltransferase, encoded by CPHY_RS09490.
- H2S2O3 + O-Acetyl-L-serine + trdrd -> Acetate + H+ + Sulfite + L-Cysteine + trdox in the cytosol. O3-acetyl-L-serine:thiosulfate 2-amino-2-carboxyethyltransferase (reducing, L-cysteine-forming) (EC 2.5.1.47, 2.5.1.49), encoded by CPHY_RS00060.
Subsystem: Cysteine Metabolism

- S-Ribosylhomocysteine -> Homocysteine + 4-5-dihydroxy-2-3-pentanedione in the cytosol. S-ribosylhomocysteine lyase (EC 4.4.1.21), encoded by CPHY_RS04755.
Subsystem: S-adenosyl-L-methionine cycle I

- ATP + D-fructose-6-phosphate <-> ADP + H+ + D-fructose-1,6-bisphosphate in the cytosol. ATP:D-fructose-6-phosphate 1-phosphotransferase (EC 2.7.1.11), encoded by CPHY_RS01795.
- D-fructose-1,6-bisphosphate <-> Glycerone-phosphate + Glyceraldehyde3-phosphate in the cytosol. D-fructose-1,6-bisphosphate D-glyceraldehyde-3-phosphate-lyase (glycerone-phosphate-forming) (EC 4.1.2.13), encoded by CPHY_RS19080.
Subsystem: Methane metabolism

- H2O + PPi -> 2 Phosphate + H+ in the cytosol. diphosphate phosphohydrolase (EC 3.6.1.1), encoded by CPHY_RS17295 or CPHY_RS14835.
Subsystem: (aminomethyl)phosphonate degradation

- L-Serine + Homocysteine <-> H2O + Cystathionine in the cytosol. L-Serine hydro-lyase (adding homocysteine) (EC 4.2.1.22), encoded by CPHY_RS06455.
Subsystem: Methionine Metabolism

- O2 + L-Tryptophan -> H2O + CO2 + Indole-3-acetamide in the cytosol. L-Tryptophan:oxygen 2-oxidoreductase(decarboxylating) (EC 1.13.12.3), encoded by CPHY_RS15085.
Subsystem: Tryptophan metabolism

- 3 NADH + 5 H+ + Nitrite -> 2 H2O + 3 NAD + NH3 in the cytosol. ammonium-hydroxide:NADP+ oxidoreductase (EC 1.6.6.-, 1.7.1.15, 1.7.1.4), encoded by CPHY_RS12600.
- H+ + H2CO3 <-> H2O + CO2 in the cytosol. carbonate hydro-lyase (carbon-dioxide-forming) (EC 4.2.1.1), encoded by CPHY_RS07635.
Subsystem: Nitrogen metabolism

- ATP + Acetate <-> ADP + Acetylphosphate in the cytosol. ATP:acetate phosphotransferase (EC 2.7.2.1, 2.7.2.15), encoded by CPHY_RS06945.
- Phosphate + Acetyl-CoA <-> CoA + Acetylphosphate in the cytosol. acetyl-CoA:phosphate acetyltransferase (EC 2.3.1.8), encoded by CPHY_RS06940.
Subsystem: Taurine and hypotaurine metabolism

- Acetyl-CoA + Spermidine -> CoA + H+ + N1-Acetylspermidine in the cytosol. Spermidine acetyltransferase (EC 2.3.1.57), encoded by CPHY_RS16840 and CPHY_RS16200 and CPHY_RS09540.
Subsystem: spermine and spermidine degradation I

- H2O [cytosol] -> H2O [extracellular space]. H2Ot5, no gene assigned.
Subsystem: Transport, Vacuolar

- S-Dihydroorotate + Menaquinone 8 -> Orotate + Menaquinol 8 in the cytosol. dihydroorotic acid (menaquinone-8) (EC 1.3.3.1), encoded by CPHY_RS11820 and CPHY_RS11825.
Subsystem: Purine and Pyrimidine Biosynthesis

- NAD + CoA + Acetaldehyde <-> NADH + Acetyl-CoA + H+ in the cytosol. acetaldehyde:NAD+ oxidoreductase (CoA-acetylating) (EC 1.2.1.10), encoded by CPHY_RS07445 and CPHY_RS07385 and CPHY_RS20310 and CPHY_RS13640.
- 2-Oxoglutarate + L-Phenylalanine <-> L-Glutamate + Phenylpyruvate in the cytosol. L-Phenylalanine:2-oxoglutarate aminotransferase (EC 2.6.1.1, 2.6.1.5, 2.6.1.57), encoded by CPHY_RS18305 or CPHY_RS18300.
Subsystem: Phenylalanine metabolism

- APS + FADH2 -> FAD + AMP + 2 H+ + Sulfite in the cytosol. AMP,sulfite:acceptor oxidoreductase (adenosine-5'-phosphosulfate-forming) (EC 1.8.99.2), encoded by CPHY_RS09480 and CPHY_RS09485.
Subsystem: Sulfur metabolism

- Isopentenyldiphosphate + all-trans-Hexaprenyl diphosphate -> PPi + H+ + all-trans-Heptaprenyl diphosphate in the cytosol. trans-hexaprenyltranstransferase (EC 2.5.1.-, 2.5.1.30), encoded by CPHY_RS15965 and CPHY_RS19165.
Subsystem: Teichoic acid biosynthesis

- Glycerol-3-phosphate + strcoa -> CoA + 1-octadecanoyl-sn-glycerol 3-phosphate in the cytosol. acyl-CoA:sn-glycerol-3-phosphate 1-O-acyltransferase (EC 2.3.1.15), encoded by CPHY_RS12340 and CPHY_RS09795 and CPHY_RS12635.
Subsystem: superpathway of phospholipid biosynthesis I (bacteria)

- Sedoheptulose 1,7-bisphosphate <-> Glycerone-phosphate + D-Erythrose4-phosphate in the cytosol. Sedoheptulose 1,7-bisphosphate D-glyceraldehyde-3-phosphate-lyase (EC 4.1.2.-, 4.1.2.13), encoded by CPHY_RS19080.
- D-fructose-6-phosphate + Glyceraldehyde3-phosphate <-> D-Xylulose5-phosphate + D-Erythrose4-phosphate in the cytosol. D-Fructose 6-phosphate:D-glyceraldehyde-3-phosphate glycolaldehyde transferase (EC 2.2.1.1), encoded by CPHY_RS00130.
Subsystem: Carbon fixation in photosynthetic organisms

- ATP + NH3 + Undecaprenyl-diphospho-N-acetylmuramoyl-(N-acetylglucosamine)-L-alanyl-D-glutamyl-L-lysyl-D-alanyl-D-alanine -> ADP + Phosphate + H+ + Undecaprenyl-diphospho-N-acetylmuramoyl-(N-acetylglucosamine)-L-alanyl-D-glutaminyl-L-lysyl-D-alanyl-D-alanine in the cytosol. Undecaprenyl-diphospho-N-acetylmuramoyl-(N-acetylglucosamine)- (EC 6.3.1.2), encoded by CPHY_RS03390.
Subsystem: Peptidoglycan Metabolism

- H2O + D-Glycero-D-manno-heptose1-7-bisphosphate -> Phosphate + D-Glycero-D-manno-heptose1-phosphate in the cytosol. D-glycero-beta-D-manno-heptose 1,7-bisphosphate 7-phosphohydrolase (EC 3.1.3.82), encoded by CPHY_RS07475.
Subsystem: Lipopolysaccharide biosynthesis

- Fumarate + 2-Methylnaphthalene -> Naphthyl-2-methyl-succinic acid in the cytosol. rxn04712 (EC 4.1.99.-), encoded by CPHY_RS09210.
Subsystem: Naphthalene degradation

- ATP + Lipoate <-> PPi + Lipoyl-AMP in the cytosol. ATP:lipoate adenylyltransferase (EC 2.7.7.63), encoded by CPHY_RS08025.
Subsystem: Lipoic acid metabolism

- 2 H+ + 2 O2- -> O2 + H2O2 in the cytosol. Superoxide:superoxide oxidoreductase (EC 1.15.1.1), encoded by CPHY_RS01140.
Subsystem: superoxide radicals degradation

- H2O + GTP -> Formate + H+ + 7,8-Dihydroneopterin 3'-triphosphate in the cytosol. GTP 7,8-8,9-dihydrolase (EC 3.5.4.16), encoded by CPHY_RS12065.
- 1-4-Dihydroxy-2-naphthoate + Farnesylfarnesylgeraniol -> CO2 + PPi + 2-Demethylmenaquinol 8 in the cytosol. 1,4-dihydroxy-2-naphthoate octaprenyltransferase (EC 2.5.1.74), no gene assigned.
Subsystem: superpathway of chorismate metabolism

- Fumarate + Menaquinol 8 <-> Succinate + Menaquinone 8 in the cytosol. fumarate reductase (EC 1.3.99.1), encoded by CPHY_RS17090 and CPHY_RS20100 and CPHY_RS20620.
- Fumarate + 2-Demethylmenaquinol 8 <-> Succinate + 2-Demethylmenaquinone 8 in the cytosol. fumarate reductase (EC 1.3.99.1), encoded by CPHY_RS20620 and CPHY_RS20100 and CPHY_RS17090.
Subsystem: Citric Acid Cycle

- NADH [cytosol] + 4.5 H+ [cytosol] + Ubiquinone-8 [cytosol] <-> NAD [cytosol] + 3.5 H+ [extracellular space] + Ubiquinol-8 [cytosol]. NADH dehydrogenase (ubiquinone-8 & 3.5 protons) (EC 1.6.5.3), encoded by CPHY_RS08610.
Subsystem: Oxidoreduction of electron transfer metabolites

- Isopentenyldiphosphate + Farnesyldiphosphate -> PPi + H+ + trans,trans,cis-Geranylgeranyl diphosphate in the cytosol. Farnesyl diphosphate:Isopentenyl diphosphate farnesyl cistransferase (EC 2.5.1.-), encoded by CPHY_RS13545.
Subsystem: rubber biosynthesis

- NADH + H+ + Butanal <-> NAD + n-Butanol in the cytosol. rxn02527 (EC 1.1.1.-), encoded by CPHY_RS12715.
Subsystem: Butanoate metabolism

- Phosphoenolpyruvate + Glycerone <-> Pyruvate + Glycerone-phosphate in the cytosol. Phosphoenolpyruvate:glycerone phosphotransferase (EC 2.7.1.121), encoded by CPHY_RS06630 or CPHY_RS06625.
Subsystem: glycerol degradation V

- H2O + Cys-Gly <-> Glycine + L-Cysteine in the cytosol. L-cysteinylglycine dipeptidase (EC 3.4.11.1, 3.4.11.2, 3.4.11.23), encoded by (CPHY_RS18890 and CPHY_RS17845) or CPHY_RS11285 or CPHY_RS13055 or CPHY_RS14420.
- L-Glutamate + Cys-Gly -> H2O + GSH in the cytosol. glutathione gamma-glutamylaminopeptidase (EC 2.3.2.2, 3.4.19.13), no gene assigned.
Subsystem: Glutathione metabolism

- ADP [cytosol] + Phosphate [cytosol] + 4 H+ [extracellular space] <-> H2O [cytosol] + ATP [cytosol] + 3 H+ [cytosol]. F(1)-ATPase (EC 3.6.3.14, 7.1.2.2), encoded by CPHY_RS19360 and CPHY_RS19350 and CPHY_RS19355 and CPHY_RS19365 and CPHY_RS19385 and CPHY_RS19345.
Subsystem: ATP biosynthesis

- S-Adenosyl-L-methionine + UroporphyrinogenIII <-> S-Adenosyl-homocysteine + H+ + Precorrin 1 in the cytosol. S-adenosyl-L-methionine:uroporphyrinogen-III C-methyltransferase (EC 2.1.1.107), encoded by CPHY_RS07160 and CPHY_RS09260.
- S-Adenosyl-L-methionine + Precorrin 1 <-> S-Adenosyl-homocysteine + Precorrin 2 in the cytosol. S-adenosyl-L-methionine:precorrin-1 C-methyltransferase (EC 2.1.1.107), encoded by CPHY_RS09260 and CPHY_RS07160.
Subsystem: adenosylcobalamin biosynthesis II (aerobic)

- L-Alanine <-> D-Alanine in the cytosol. alanine racemase (EC 5.1.1.1), encoded by CPHY_RS04825.
- ATP + 2 D-Alanine -> ADP + Phosphate + H+ + Ala-Ala in the cytosol. D-AlanineD-Alanine ligase (ADP-forming) (EC 6.3.2.4), no gene assigned.
Subsystem: D-Alanine metabolism

- D-Lactate + Ubiquinone-8 -> Pyruvate + Ubiquinol-8 in the cytosol. D-lactate dehydrogenase (EC 1.1.-.-, 1.1.2.4, 1.1.5.-), encoded by CPHY_RS09940.
Subsystem: superpathway of methylglyoxal degradation

- NADH + H+ + Ubiquinone-8 -> NAD + Ubiquinol-8 in the cytosol. dihydronicotinamide adenine dinucleotide-coenzyme Q reductase (EC 1.6.5.2, 1.6.5.3, 1.6.5.9), encoded by CPHY_RS07980.
- Succinate + Ubiquinone-8 <-> Fumarate + Ubiquinol-8 in the cytosol. fumarate reductase complex (i.e. FRD, involved in anaerobic respiration, repressed in aerobic respiration) (EC 1.3.5.1, 1.3.99.1), encoded by CPHY_RS20620 and CPHY_RS20100 and CPHY_RS17090.
Subsystem: aerobic respiration I (cytochrome c)

- Isopentenyldiphosphate + Geranylgeranyl diphosphate -> PPi + H+ + pendp in the cytosol. geranylgeranyl-diphosphate:isopentenyl-diphosphate transtransferase (EC 2.5.1.81), encoded by CPHY_RS15965 and CPHY_RS19165.
Subsystem: ophiobolin F biosynthesis

- Isopentenyldiphosphate + pendp -> PPi + H+ + all-trans-Hexaprenyl diphosphate in the cytosol. PPTT (EC 2.5.1.-, 2.5.1.33), encoded by CPHY_RS15965 and CPHY_RS19165.
Subsystem: Quinone Biosynthesis

- H2O + ATP + Selenide <-> Phosphate + AMP + 2 H+ + Selenophosphate in the cytosol. ATP:selenide, water phosphotransferase (EC 2.7.9.3), encoded by CPHY_RS07745.
Subsystem: Selenocompound metabolism

- NADP + 1,2-Propanediol <-> NADPH + H+ + Lactaldehyde in the cytosol. Propane-1,2-diol:NAD+ 1-oxidoreductase (EC 1.1.1.21), encoded by CPHY_RS13680.
Subsystem: 1,2-propanediol biosynthesis from lactate (engineered)

- CO2 + H+ + Succinyl-CoA + Reducedferredoxin <-> CoA + 2-Oxoglutarate + Oxidizedferredoxin in the cytosol. 2-oxoglutarate synthase (rev) (EC 1.2.7.3), encoded by CPHY_RS16190 or CPHY_RS16185.
Subsystem: Central Metabolism

- Fumarate + FADH2 -> FAD + Succinate + H+ in the cytosol. Succinate:(acceptor) oxidoreductase (EC 1.3.99.1), encoded by CPHY_RS17090 and CPHY_RS20100 and CPHY_RS20620.
Subsystem: Carbon fixation pathways in prokaryotes

- H+ [extracellular space] + K+ [cytosol] <-> H+ [cytosol] + K+ [extracellular space]. potassium transport out via proton antiport (EC 2.A.37.-.-), encoded by (CPHY_RS02310 and CPHY_RS09960) or (CPHY_RS09965 and CPHY_RS02315).
Subsystem: Channel-type facilitator

- Isochorismate -> Pyruvate + SALC in the cytosol. isochorismate pyruvate-lyase (salicylate-forming) (EC 4.2.99.21), encoded by CPHY_RS09210.
Subsystem: Biosynthesis of siderophore group nonribosomal peptides

- AMP + Triphosphate <-> ADP + PPi in the cytosol. adenylate kinase (Inorganic triphosphate), encoded by CPHY_RS18895.
Subsystem: Nucleotide Metabolism

- S-Dihydroorotate + Ubiquinone-8 -> Orotate + Ubiquinol-8 in the cytosol. (S)-dihydroorotate:quinone oxidoreductase (EC 1.3.3.1, 1.3.5.2), encoded by CPHY_RS11820 and CPHY_RS11825.
Subsystem: superpathway of histidine, purine, and pyrimidine biosynthesis

- ATP + Sedoheptulose7-phosphate <-> ADP + H+ + Sedoheptulose 1,7-bisphosphate in the cytosol. ATP:Sedoheptulose 7-phosphate 1-phosphotransferase (EC 2.7.1.11), encoded by CPHY_RS01795.
Subsystem: sedoheptulose bisphosphate bypass

- NAD + CoA + Propanal <-> NADH + H+ + Propionyl-CoA in the cytosol. propanal:NAD+ oxidoreductase (CoA-acylating) (EC 1.2.1.-, 1.2.1.87), encoded by CPHY_RS06200.
Subsystem: Xylene degradation

- NAD + 2-Isopropylmalate -> NADH + CO2 + 4MOP in the cytosol. 3-isopropylmalate dehydrogenase, no gene assigned.
Subsystem: Valine, leucine, and isoleucine metabolism

- UDP-N-acetylglucosamine + Undecaprenylphosphate -> UMP + Undecaprenyl diphospho N-acetyl-glucosamine in the cytosol. UDP-N-acetyl-D-glucosamine:undecaprenyl-phosphate N-acetyl-D-glucosamine phosphotransferase (EC 2.7.8.33), no gene assigned.
Subsystem: enterobacterial common antigen biosynthesis

- 7 H2O + ATP + 7 NAD + 8 CoA + 6 FAD + hexadecenoate -> 7 NADH + PPi + AMP + 8 Acetyl-CoA + 2 H+ + 6 FADH2 in the cytosol. Fatty acid oxidation (n-C16:1), no gene assigned.
Subsystem: Fatty Acid Metabolism

- UDP-N-acetyl-D-mannosamine + Undecaprenyl diphospho N-acetyl-glucosamine -> UDP + N-Acetyl-beta-D-mannosaminyl-1,4-N-acetyl-D- glucosaminyldiphosphoundecaprenol in the cytosol. UDP-N-acetyl-D-mannosamine:N-acetyl-beta-D-glucosaminyldiphosphoundecaprenol beta-1,4-N-acetylmannosaminyltransferase (EC 2.4.1.187), no gene assigned.
Subsystem: poly(ribitol phosphate) wall teichoic acid biosynthesis I (B. subtilis)

- Pyruvate + L-Aspartate4-semialdehyde -> 2 H2O + H+ + Dihydrodipicolinate in the cytosol. L-Aspartate-4-semialdehyde hydro-lyase (adding pyruvate and cyclizing) (EC 4.2.1.52), no gene assigned.
Subsystem: L-lysine biosynthesis I

- 13 NADPH + Acetyl-CoA + 19 H+ + 7 Malonyl-CoA -> 6 H2O + 13 NADP + 8 CoA + 7 CO2 + hexadecenoate in the cytosol. b-ketoacyl synthetase (n-C16:1), no gene assigned.
- 16 NADPH + 15 H+ + Acetoacetyl-ACP + 7 Malonyl-acyl-carrierprotein- -> 8 H2O + 16 NADP + 7 CO2 + 7 ACP + Octadecanoyl-ACP in the cytosol. Fatty acid biosynthesis (n-C18:0), no gene assigned.
Subsystem: Fatty acid synthesis

- H2O + NADP + p-Hydroxybenzaldehyde -> NADPH + 2 H+ + 4-Hydroxybenzoate in the cytosol. 4-Hydroxybenzaldehyde:NADP+ oxidoreductase (EC 1.2.1.7), no gene assigned.
Subsystem: Toluene degradation

- NAD + CoA + 3MOP -> NADH + CO2 + 2-Methylbutyryl-CoA in the cytosol. (S)-3-methyl-2-oxopentanoate:NAD+ 2-oxidoreductase (CoA-methylbutanoylating) (EC 1.2.1.-, 1.2.1.25), no gene assigned.
Subsystem: L-isoleucine degradation I

- NAD + CoA + 4MOP -> NADH + CO2 + Isovaleryl-CoA in the cytosol. 4-methyl-2-oxopentanoate:NAD+ oxidoreductase (CoA-mehtylpropanoylating) (EC 1.2.1.25), no gene assigned.
Subsystem: L-leucine degradation I